Oxidative Phosphorylation in an organism or community that the file does not name
Subsystem of SRR9275007.asm1 (Gibbons-Lab/2021_microbiome_course_data), a genome-scale metabolic model of an organism or community that the file does not name. It holds 13 reactions and 18 genes.
The model file names no subsystems; reactions are grouped by the subsystem or pathway that their identifiers have in BiGG, VMH, KEGG or MetaCyc, so a group may be only a fragment of its pathway.

reaction | equation | compartment | EC | gene rule | PMID
ATP synthase (four protons for one ATP) (periplasm) | ADP [cytosol] + 4 H+ [periplasm] + Phosphate [cytosol] ⇌ ATP [cytosol] + H2O [cytosol] + 3 H+ [cytosol] | several | 3.6.3.14 | (k141_23_13 and k141_23_7 and k141_23_9) or (k141_23_7 and k141_23_8 and k141_23_9) or (k141_23_13 and k141_23_7 and k141_23_8 and k141_23_9) | -
Calcium transport via ABC system | ATP [cytosol] + Calcium [extracellular space] + H2O [cytosol] → ADP [cytosol] + Calcium [cytosol] + H+ [cytosol] + Phosphate [cytosol] | several | 3.6.3.8 | k141_46_122 or k141_58_7 | -
Cytochrome oxidase bd (menaquinol-8: 2 protons) (periplasm) | 2 H+ [cytosol] + Menaquinol 8 [cytosol] + 0.5 O2 [cytosol] → H2O [cytosol] + 2 H+ [periplasm] + Menaquinone 8 [cytosol] | several | - | k141_27_13 and k141_62_2 | -
NADH dehydrogenase (ubiquinone-8 ) | H+ + NADH + Ubiquinone-8 → NAD+ + Ubiquinol-8 | cytosol | - | k141_29_22 | -
NADPH Quinone Reductase (Ubiquinone-8) | H+ + NADPH + Ubiquinone-8 → NADP+ + Ubiquinol-8 | cytosol | - | k141_29_22 | -
NAD transhydrogenase | NAD+ + NADPH → NADH + NADP+ | cytosol | 1.6.1.1, 1.6.1.2, 1.6.1.3 | k141_47_83 or (k141_47_83 and k141_47_85) or (k141_47_83 and k141_47_84 and k141_47_85) | -
Polyphosphate kinase | ATP + Phosphate → ADP + Diphosphate | cytosol | - | k141_11_14 or k141_37_105 | -
Polyphosphate kinase | ATP + Diphosphate → ADP + Inorganic triphosphate | cytosol | - | k141_11_14 or k141_37_105 | -
Succinate dehyrdogenase | FADH2 + Ubiquinone-8 → FAD + Ubiquinol-8 | cytosol | - | k141_24_15 | -
Succinate dehydrogenase (irreversible) | Ubiquinone-8 + Succinate → Fumarate + Ubiquinol-8 | cytosol | - | k141_24_15 | -
Tetrathionate Dehydrogenase ubiquinone 8  periplasm | Ubiquinol-8 [cytosol] + Tetrathionate [periplasm] → 2 H+ [periplasm] + Ubiquinone-8 [cytosol] + 2 Thiosulfate [periplasm] | several | - | - | -
NAD(P) transhydrogenase (periplasm) | 2 H+ [periplasm] + NADH [cytosol] + NADP+ [cytosol] → 2 H+ [cytosol] + NAD+ [cytosol] + NADPH [cytosol] | several | 1.6.1.1 | k141_47_83 and k141_47_85 | -
Thioredoxin reductase (NADPH) | H+ + NADPH + Oxidized thioredoxin → NADP+ + Reduced thioredoxin | cytosol | 1.6.4.5, 1.8.1.9 | k141_34_21 or k141_51_23 or k141_51_56 or (k141_34_21 and k141_51_23) | -

Genes: k141_23_13, k141_23_7, k141_23_9, k141_23_8, k141_46_122, k141_58_7, k141_27_13, k141_62_2, k141_29_22, k141_47_83, k141_47_85, k141_47_84, k141_11_14, k141_37_105, k141_24_15, k141_34_21, k141_51_23, k141_51_56